Fatty Acid Degradation in Moraxella ovis
Subsystem of KBase model GCF_001636015.1, a genome-scale metabolic model of Moraxella ovis. It holds 5 reactions and 8 genes.
The model file names no subsystems; reactions are grouped by the subsystem or pathway that their identifiers have in BiGG, VMH, KEGG or MetaCyc, so a group may be only a fragment of its pathway.

1. (S)-3-Hydroxybutanoyl-CoA:NAD+ oxidoreductase (rxn01451_c0), EC 1.1.1.211, 1.1.1.35
   NAD + (S)-3-Hydroxybutyryl-CoA <-> NADH + H+ + Acetoacetyl-CoA  (cytosol)
   Genes: MOVS_RS00455 and MOVS_RS08130 and MOVS_RS06630

2. Acetyl-CoA:acetyl-CoA C-acetyltransferase (rxn00178_c0), EC 2.3.1.9
   2 Acetyl-CoA <-> CoA + Acetoacetyl-CoA  (cytosol)
   Genes: (MOVS_RS00460 and MOVS_RS03890) or (MOVS_RS09520 and MOVS_RS00460 and MOVS_RS03890)

3. (S)-3-Hydroxybutanoyl-CoA 3-epimerase (rxn02345_c0), EC 5.1.2.3
   (S)-3-Hydroxybutyryl-CoA <-> (R)-3-Hydroxybutanoyl-CoA  (cytosol)
   Genes: MOVS_RS00455

4. (S)-3-Hydroxybutanoyl-CoA hydro-lyase (rxn02167_c0), EC 4.2.1.-, 4.2.1.17, 4.2.1.55
   (S)-3-Hydroxybutyryl-CoA <-> H2O + Crotonyl-CoA  (cytosol)
   Genes: MOVS_RS00455 and MOVS_RS01015

5. Butanoyl-CoA:oxygen 2-oxidoreductase (rxn00872_c0), EC 1.3.3.6, 1.3.8.1, 1.3.99.-
   Crotonyl-CoA + FADH2 -> FAD + H+ + Butyryl-CoA  (cytosol)
   Genes: MOVS_RS10615

Genes: MOVS_RS00455, MOVS_RS08130, MOVS_RS06630, MOVS_RS00460, MOVS_RS03890, MOVS_RS09520, MOVS_RS10615, MOVS_RS01015